Carbon fixation pathways in prokaryotes in Helicobacter pylori XZ274
Subsystem of Path2Models BMID000000142332, a genome-scale metabolic model of Helicobacter pylori XZ274. It holds 15 reactions and 20 genes.
The model assigns no subsystems; reactions are grouped by the KEGG pathway of their KEGG reaction, so a group may be only a fragment of its pathway. Arrows are two-way because the pipeline did not curate directions.

reaction | equation | compartment | EC | gene rule | PMID
2-oxoglutarate:ferredoxin oxidoreductase (decarboxylating) | 2 H(+) + CO(2) + 2 reduced ferredoxin + succinyl-CoA(5-) ⇌ CoA + 2 oxidized ferredoxin + 2-oxoglutarate | intracellular | 1.2.7.3 | MWE_0925 or MWE_0927 | -
Isocitrate:NADP+ oxidoreductase (decarboxylating) | CO(2) + 2-oxoglutarate + NADPH ⇌ NADP(+) + isocitrate(3-) | intracellular | 1.1.1.42 | MWE_1569 | -
isocitrate hydro-lyase (cis-aconitate-forming) | H2O + cis-aconitate(3-) ⇌ isocitrate(3-) | intracellular | 4.2.1.3 | MWE_0667 | -
5,10-methylenetetrahydrofolate:NADP+ oxidoreductase | (6R)-5,10-methylenetetrahydrofolate + NADP(+) ⇌ (6R)-5,10-methenyltetrahydrofolate + NADPH | intracellular | 1.5.1.5 | MWE_0941 | -
5,10-Methenyltetrahydrofolate 5-hydrolase (decyclizing) | H2O + (6R)-5,10-methenyltetrahydrofolate ⇌ H(+) + 10-formyltetrahydrofolate(2-) | intracellular | 3.5.4.9, 6.3.4.3 | MWE_0941 | -
pyruvate:ferredoxin 2-oxidoreductase (CoA-acetylating) | H(+) + CO(2) + reduced ferredoxin + acetyl-CoA(4-) ⇌ CoA + oxidized ferredoxin + pyruvate | intracellular | 1.2.7.-, 1.2.7.1 | MWE_1290 or MWE_1291 or MWE_1292 or MWE_1293 | -
ATP:pyruvate,water phosphotransferase | H2O + pyruvate + ATP ⇌ 2 H(+) + AMP + phosphoenolpyruvate + phosphate | intracellular | 2.7.9.2 | MWE_0150 | -
citrate hydro-lyase (cis-aconitate-forming) | H2O + cis-aconitate(3-) ⇌ citrate | intracellular | 4.2.1.3, 4.2.1.4 | MWE_0667 | -
acetyl-CoA:oxaloacetate C-acetyltransferase [(pro-S)-carboxymethyl-forming, ADP-phosphorylating] | CoA + citrate + ATP ⇌ acetyl-CoA(4-) + oxaloacetate + ADP + phosphate | intracellular | 2.3.3.8, 4.1.3.6 | MWE_1570 | -
Acetyl-CoA:acetyl-CoA C-acetyltransferase | CoA + acetoacetyl-CoA(4-) ⇌ 2 acetyl-CoA(4-) | intracellular | 2.3.1.16, 2.3.1.9 | MWE_0816 | -
acetyl-CoA:phosphate acetyltransferase | CoA + acetyl phosphate(2-) ⇌ acetyl-CoA(4-) + phosphate | intracellular | 2.3.1.8 | MWE_1059 | -
Acetyl-CoA:carbon-dioxide ligase (ADP-forming) | H(+) + malonyl-CoA(5-) + ADP + phosphate ⇌ acetyl-CoA(4-) + ATP + bicarbonate | intracellular | 6.4.1.2 | MWE_1114 or MWE_1261 | -
ATP:acetate phosphotransferase | acetyl phosphate(2-) + ADP ⇌ acetate + ATP | intracellular | 2.7.2.1, 2.7.2.15 | MWE_1058 | -
Succinate:(acceptor) oxidoreductase | H(+) + succinate(2-) + FAD ⇌ H(+) + FADH2 + fumarate(2-) | intracellular | 1.3.5.1, 1.3.99.1 | MWE_0265 or MWE_0266 or MWE_0267 | -
(S)-malate hydro-lyase (fumarate-forming) | H2O + fumarate(2-) ⇌ (S)-malate | intracellular | 4.2.1.2 | MWE_1532 | -